Cardiolipin Biosynthesis CL(i-13:0/18:2(9Z,11Z)/a-13:0/i-20:0) (SMP0054970, PW055878)

Organism: Homo sapiens
Category: Disease

Summary:
Cardiolipin (CL) is an important component of the inner mitochondrial membrane where it constitutes about 20% of the total lipid composition. It is essential for the optimal function of numerous enzymes that are involved in mitochondrial energy metabolism. (Wikipedia) Cardiolipin biosynthesis occurs mainly in the mitochondria, but there also exists an alternative synthesis route for CDP-diacylglycerol that takes place in the endoplasmic reticulum. This second route may supplement this pathway. All membrane-localized enzymes are coloured dark green in the image. First, dihydroxyacetone phosphate (or glycerone phosphate) from glycolysis is used by the cytosolic enzyme glycerol-3-phosphate dehydrogenase [NAD(+)] to synthesize sn-glycerol 3-phosphate. Second, the mitochondrial outer membrane enzyme glycerol-3-phosphate acyltransferase esterifies an acyl-group to the sn-1 position of sn-glycerol 3-phosphate to form 1-acyl-sn-glycerol 3-phosphate (lysophosphatidic acid or LPA). Third, the enzyme 1-acyl-sn-glycerol-3-phosphate acyltransferase converts LPA into phosphatidic acid (PA or 1,2-diacyl-sn-glycerol 3-phosphate) by esterifying an acyl-group to the sn-2 position of the glycerol backbone. PA is then transferred to the inner mitochondrial membrane to continue cardiolipin synthesis. Fourth, magnesium-dependent phosphatidate cytidylyltransferase catalyzes the conversion of PA into CDP-diacylglycerol. Fifth, CDP-diacylglycerol--glycerol-3-phosphate 3-phosphatidyltransferase synthesizes phosphatidylglycerophosphate (PGP). Sixth, phosphatidylglycerophosphatase and protein-tyrosine phosphatase dephosphorylates PGP to form phosphatidylglycerol (PG). Last, cardiolipin synthase catalyzes the synthesis of cardiolipin by transferring a phosphatidyl group from a second CDP-diacylglycerol to PG. It requires a divalent metal cation cofactor. Newly synthesized cardiolipins undergo remodeling, a process carried out by the enzyme tafazzin. A mutated tafazzin gene disrupts this post-synthetic remodeling and causes Barth syndrome (BTHS), an X-linked human disease (PMID: 16973164). BTHS patients seem to lack acyl specificity and consequently, many potential cardiolipin species can exist (PMID: 16226238).

Proteins:
Phosphatidate cytidylyltransferase 2 (CDS2, O95674); Cardiolipin synthase (CRLS1, Q9UJA2); CDP-diacylglycerol--glycerol-3-phosphate 3-phosphatidyltransferase, mitochondrial (PGS1, Q32NB8); Glycerol-3-phosphate acyltransferase 1, mitochondrial (GPAM, Q9HCL2); Glycerol-3-phosphate dehydrogenase [NAD(+)], cytoplasmic (GPD1, P21695); Phosphatidylglycerophosphatase and protein-tyrosine phosphatase 1 (PTPMT1, Q8WUK0); 1-acyl-sn-glycerol-3-phosphate acyltransferase epsilon (AGPAT5, Q9NUQ2)

Metabolites:
(9Z,11Z)-Octadecadienoyl-CoA; CDP-DG(a-13:0/i-20:0); CDP-DG(i-13:0/18:2(9Z,11Z)); CL(i-13:0/18:2(9Z,11Z)/a-13:0/i-20:0); Coenzyme A; Cytidine monophosphate; Cytidine triphosphate; Dihydroxyacetone phosphate; Glycerol 3-phosphate; Hydrogen Ion; Isotridecanoyl-CoA; LPA(i-13:0/0:0); NAD; NADH; PA(i-13:0/18:2(9Z,11Z)); PG(i-13:0/18:2(9Z,11Z)); PGP(i-13:0/18:2(9Z,11Z)); Phosphate; Pyrophosphate; Water

Reactions:
1. NADH + Dihydroxyacetone phosphate + Hydrogen Ion => NAD + Glycerol 3-phosphate; enzyme: Glycerol-3-phosphate dehydrogenase [NAD(+)], cytoplasmic (GPD1)
2. Isotridecanoyl-CoA + Glycerol 3-phosphate => Coenzyme A + LPA(i-13:0/0:0); enzyme: Glycerol-3-phosphate acyltransferase 1, mitochondrial (GPAM)
3. LPA(i-13:0/0:0) + (9Z,11Z)-Octadecadienoyl-CoA => PA(i-13:0/18:2(9Z,11Z)) + Coenzyme A; enzyme: 1-acyl-sn-glycerol-3-phosphate acyltransferase epsilon (AGPAT5)
4. PA(i-13:0/18:2(9Z,11Z)) + Cytidine triphosphate => CDP-DG(i-13:0/18:2(9Z,11Z)) + Pyrophosphate; enzyme: Phosphatidate cytidylyltransferase 2 (CDS2); EC 2.7.7.41
5. CDP-DG(i-13:0/18:2(9Z,11Z)) + Glycerol 3-phosphate => Cytidine monophosphate + PGP(i-13:0/18:2(9Z,11Z)); enzyme: CDP-diacylglycerol--glycerol-3-phosphate 3-phosphatidyltransferase, mitochondrial (PGS1); EC 2.7.8.5
6. Water + PGP(i-13:0/18:2(9Z,11Z)) => PG(i-13:0/18:2(9Z,11Z)) + Phosphate; enzyme: Phosphatidylglycerophosphatase and protein-tyrosine phosphatase 1 (PTPMT1)
7. CDP-DG(a-13:0/i-20:0) + PG(i-13:0/18:2(9Z,11Z)) => Cytidine monophosphate + CL(i-13:0/18:2(9Z,11Z)/a-13:0/i-20:0); enzyme: Cardiolipin synthase (CRLS1)

Linked pathways:
Glycolysis via Dihydroxyacetone phosphate

References:
PMID 16678169, PMID 21173190, PMID 22409430, PMID 18238778, PMID 16460752, PMID 24549054, PMID 7772607, PMID 14702039, PMID 17974005